Path2Models BMID000000141059: Lysine biosynthesis
Organism: Streptococcus agalactiae serotype III (strain NEM316)
7 reactions and 6 genes.
The model assigns no subsystems; reactions are grouped by the KEGG pathway of their KEGG reaction, so a group may be only a fragment of its pathway. Arrows are two-way because the pipeline did not curate directions.

- ATP + L-aspartate(1-) <-> 4-phosphonato-L-aspartic acid(2-) + ADP in the intracellular. ATP:L-aspartate 4-phosphotransferase (EC 2.7.2.4), encoded by gbs0327.
- H(+) + 4-phosphonato-L-aspartic acid(2-) + NADPH <-> L-aspartate 4-semialdehyde + NADP(+) + phosphate in the intracellular. L-Aspartate-4-semialdehyde:NADP+ oxidoreductase (phosphorylating) (EC 1.2.1.11), encoded by gbs1086.
- H(+) + NADH(2-) + L-aspartate 4-semialdehyde <-> L-homoserine zwitterion + NAD(+) in the intracellular. L-Homoserine:NAD+ oxidoreductase (EC 1.1.1.3), encoded by gbs1187.
- H(+) + L-aspartate 4-semialdehyde + NADPH <-> L-homoserine zwitterion + NADP(+) in the intracellular. L-homoserine:NADP+ oxidoreductase (EC 1.1.1.3), encoded by gbs1187.
- H(+) + UDP-N-acetylmuramoyl-L-alanyl-D-glutamyl-6-carboxy-L-lysyl-D-alanyl-D-alanine + ADP + phosphate <-> UDP-N-acetylmuramoyl-L-alanyl-D-gamma-glutamyl-meso-2,6-diaminoheptanedioate(4-) + ATP + D-alanyl-D-alanine in the intracellular. UDP-N-acetylmuramoyl-L-alanyl-D-glutamyl-meso-2,6-diaminoheptanedioate:D-alanyl-D-alanine ligase(ADP-forming) (EC 6.3.2.10, 6.3.2.15), encoded by gbs0788.
- H(+) + UDP-N-acetylmuramoyl-L-alanyl-D-gamma-glutamyl-meso-2,6-diaminoheptanedioate(4-) + ADP + phosphate <-> ATP + meso-2,6-diaminopimelic acid dizwitterion + UDP-N-acetylmuramoyl-L-alanyl-D-glutamate(4-) in the intracellular. UDP-N-acetylmuramoyl-L-alanyl-D-glutamate:(L)-meso-2,6-diaminoheptanedioate gamma-ligase (ADP-forming) (EC 6.3.2.13), encoded by gbs0901.
- (S)-2-acetamido-6-oxopimelate(2-) + L-glutamate <-> N-acetyl-LL-2,6-diaminopimelate(1-) + 2-oxoglutarate in the intracellular. R04467 (EC 2.6.1.-), encoded by gbs0018.